AGORA2 Bacteroides cellulosilyticus CL02T12C19: Nucleotide sugar metabolism
Organism: Bacteroides cellulosilyticus CL02T12C19
7 reactions and 19 genes.

reaction | equation | compartment | EC | gene rule | PMID
AGPGT: GTP:alpha-D-glucose-1-phosphate guanylyltransferase | D-Glucose 1-phosphate + GTP + H+ => GDP-glucose + Diphosphate | cytosol | - | WP_034754303.1 or HMPREF1062_RS20510 | -
DDOGE: CDP-3,6-dideoxy-D-glucose 2-epimerase | CDP-3,6-dideoxy-D-glucose <=> CDP-3,6-dideoxy-D-mannose | cytosol | - | HMPREF1062_RS17030 or WP_007217889.1 or HMPREF1062_RS16660 or HMPREF1062_RS00385 or WP_034752231.1 or WP_034753693.1 or HMPREF1062_RS24905 or WP_007219053.1 | -
G1PAT: ADP:glucose-1-phosphate adenylyltransferase | ADP + D-Glucose 1-phosphate + H+ <=> ADP alpha-D-glucoside(2-) + phosphate | cytosol | - | WP_007217765.1 | -
G1PTT: Glucose-1-Phosphate Thymidylyltransferase | dTTP + D-Glucose 1-phosphate + H+ => dTDP-glucose(2-) + Diphosphate | cytosol | 2.7.7.24 | HMPREF1062_RS12720 or HMPREF1062_RS20140 or rfbA [WP_007214972.1] | -
TDPGDH: DTDPglucose 4, 6-Dehydratase | dTDP-glucose(2-) => dTDP-4-dehydro-6-deoxy-alpha-D-glucose(2-) + H2O | cytosol | 4.2.1.46 | rfbB [WP_007214971.1] or HMPREF1062_RS12725 | -
R5PAT: ADP:D-ribose-5-phosphate adenylyltransferase | ADP + H+ + alpha-D-Ribose 5-phosphate <=> ADPribose + phosphate | cytosol | - | HMPREF1062_RS10060 | -
R5PPT: ATP:D-ribose-5-phosphate 1-phosphotransferase | ATP + alpha-D-Ribose 5-phosphate <=> ADP + H+ + D-Ribose 1,5-bisphosphate | cytosol | - | WP_007219749.1 or HMPREF1062_RS29925 | -